Alanine, aspartate and glutamate metabolism in Limosilactobacillus fermentum
Subsystem of Lactobacillus fermentum strain 222 (Tjmoutinho/Lactobacillus), a genome-scale metabolic model of Limosilactobacillus fermentum. It holds 12 reactions and 16 genes.
The model file names no subsystems; reactions are grouped by the subsystem or pathway that their identifiers have in BiGG, VMH, KEGG or MetaCyc, so a group may be only a fragment of its pathway.

1. Succinate-semialdehyde:NADP+ oxidoreductase, EC 1.2.1.16, 1.2.1.79
   H2O + NADP + 4-Oxobutanoate → NADPH + Succinate + 2 H+  (cytosol)
   Genes: 1613__SBML_DOT$SBML_DOT__peg_._124

2. N-Acetyl-L-aspartate amidohydrolase, EC 3.5.1.15
   H2O + N-Acetyl-L-aspartate ⇌ Acetate + L-Aspartate  (cytosol)
   Genes: 1613__SBML_DOT$SBML_DOT__peg_._1584

3. L-aspartate:L-glutamine amido-ligase (AMP-forming), EC 6.3.5.4
   H2O + ATP + L-Aspartate + L-Glutamine → PPi + AMP + L-Glutamate + 2 H+ + L-Asparagine  (cytosol)
   Genes: 1613__SBML_DOT$SBML_DOT__peg_._1166

4. L-Glutamate:ammonia ligase (ADP-forming), EC 6.3.1.2
   ATP + NH3 + L-Glutamate → ADP + Phosphate + L-Glutamine + H+  (cytosol)
   Genes: 1613__SBML_DOT$SBML_DOT__peg_._215

5. L-Glutamate:NADP+ oxidoreductase (transaminating), EC 1.4.1.13
   NADP + 2 L-Glutamate ⇌ NADPH + 2-Oxoglutarate + L-Glutamine + H+  (cytosol)
   Genes: 1613__SBML_DOT$SBML_DOT__peg_._1689 and 1613__SBML_DOT$SBML_DOT__peg_._1690

6. L-Aspartate:2-oxoglutarate aminotransferase, EC 2.6.1.1
   2-Oxoglutarate + L-Aspartate ⇌ L-Glutamate + Oxaloacetate  (cytosol)
   Genes: 1613__SBML_DOT$SBML_DOT__peg_._1002 or 1613__SBML_DOT$SBML_DOT__peg_._144 or 1613__SBML_DOT$SBML_DOT__peg_._349 or 1613__SBML_DOT$SBML_DOT__peg_._482 or 1613__SBML_DOT$SBML_DOT__peg_._992

7. L-Aspartate:ammonia ligase (AMP-forming), EC 6.3.1.1, 6.3.5.4
   ATP + NH3 + L-Aspartate → PPi + AMP + 2 H+ + L-Asparagine  (cytosol)
   Genes: 1613__SBML_DOT$SBML_DOT__peg_._778

8. L-Citrulline:L-aspartate ligase (AMP-forming), EC 6.3.4.5
   ATP + L-Aspartate + Citrulline ⇌ PPi + AMP + 2 H+ + L-Argininosuccinate  (cytosol)
   Genes: 1613__SBML_DOT$SBML_DOT__peg_._808

9. 2-(Nomega-L-arginino)succinate arginine-lyase (fumarate-forming), EC 4.3.2.1
   L-Argininosuccinate ⇌ L-Arginine + Fumarate  (cytosol)
   Genes: 1613__SBML_DOT$SBML_DOT__peg_._807

10. L-Aspartate ammonia-lyase, EC 3.5.1.38, 4.3.1.1
   L-Aspartate ⇌ NH3 + Fumarate  (cytosol)
   Genes: 1613__SBML_DOT$SBML_DOT__peg_._139

11. Succinate-semialdehyde:NAD+ oxidoreductase, EC 1.2.1.16, 1.2.1.24
   H2O + NAD + 4-Oxobutanoate → NADH + Succinate + 2 H+  (cytosol)
   Genes: 1613__SBML_DOT$SBML_DOT__peg_._124

12. Carbon-dioxide:ammonia ligase (ADP-forming,carbamate-phosphorylating), EC 6.3.4.16, 6.3.4.16-
   H2O + 2 ATP + CO2 + NH3 ⇌ 2 ADP + Phosphate + 3 H+ + Carbamoylphosphate  (cytosol)
   Genes: 1613__SBML_DOT$SBML_DOT__peg_._1883